Microbial metabolism in diverse environments - Streptomyces pluripotens (part 2 of 2)
KEGG pathway splu01120
Organism: Streptomyces pluripotens (Prokaryotes > Bacteria > Actinomycetota > Streptomyces)
Projected from a reference pathway through KEGG orthologs, so not all of it need apply to this organism.

## Further reactions
  Adipate semialdehyde <=> Adipate. Adipate semialdehyde + NADP+ + H2O <=> Adipate + NADPH + H+ (R05099, EC 1.2.1.4). Catalysed by NADP-dependent aldehyde dehydrogenase: LK06_006345.
  L-Glutamate <=> L-Glutamine. 2 L-Glutamate + NADP+ <=> L-Glutamine + 2-Oxoglutarate + NADPH + H+ (R00114, EC 1.4.1.13). Catalysed by glutamate synthase (NADPH) large chain: LK06_007025; glutamate synthase (NADPH) small chain: gltD.
  L-Glutamate <=> 2-Oxoglutarate. L-Glutamate + NAD+ + H2O <=> 2-Oxoglutarate + Ammonia + NADH + H+ (R00243, EC 1.4.1.2). Catalysed by glutamate dehydrogenase: LK06_011675.
  2-Oxoglutarate <=> Succinyl-CoA. 2-Oxoglutarate + CoA + NAD+ <=> Succinyl-CoA + CO2 + NADH + H+ (R08549, EC 1.2.1.105). Catalysed by dihydrolipoyl dehydrogenase: LK06_007780; multifunctional 2-oxoglutarate metabolism enzyme: LK06_022575.
  L-Glutamate <=> 4-Aminobutanoate. L-Glutamate <=> 4-Aminobutanoate + CO2 (R00261, EC 4.1.1.15). Catalysed by glutamate decarboxylase: LK06_013810, LK06_029230.
  4-Aminobutanoate <=> Succinate semialdehyde. 4-Aminobutanoate + 2-Oxoglutarate <=> Succinate semialdehyde + L-Glutamate (R01648, EC 2.6.1.19). Catalysed by 4-aminobutyrate aminotransferase: LK06_027715; 4-aminobutyrate aminotransferase / (S)-3-amino-2-methylpropionate transaminase / 5-aminovalerate transaminase: LK06_024580.
  L-Glutamate <=> L-Glutamyl-tRNA(Glu). tRNA(Glu) + L-Glutamate + ATP <=> L-Glutamyl-tRNA(Glu) + Diphosphate + AMP (R05578, EC 6.1.1.17). Catalysed by glutamyl-tRNA synthetase: LK06_024045.
  L-Glutamyl-tRNA(Glu) <=> (S)-4-Amino-5-oxopentanoate. L-Glutamyl-tRNA(Glu) + NADPH + H+ <=> (S)-4-Amino-5-oxopentanoate + tRNA(Glu) + NADP+ (R04109, EC 1.2.1.70). Catalysed by glutamyl-tRNA reductase: LK06_013385.
  (S)-4-Amino-5-oxopentanoate <=> 5-Aminolevulinate. 5-Aminolevulinate <=> (S)-4-Amino-5-oxopentanoate (R02272, EC 5.4.3.8). Catalysed by glutamate-1-semialdehyde 2,1-aminomutase: LK06_013095, LK06_025755.
  5-Aminolevulinate <=> Porphobilinogen. 2 5-Aminolevulinate <=> Porphobilinogen + 2 H2O (R00036, EC 4.2.1.24). Catalysed by porphobilinogen synthase: LK06_013355.
  Porphobilinogen <=> Hydroxymethylbilane. 4 Porphobilinogen + H2O <=> Hydroxymethylbilane + 4 Ammonia (R00084, EC 2.5.1.61). Catalysed by hydroxymethylbilane synthase: LK06_013380, LK06_030865.
  Hydroxymethylbilane <=> Uroporphyrinogen III. Hydroxymethylbilane <=> Uroporphyrinogen III + H2O (R03165, EC 4.2.1.75). Catalysed by uroporphyrinogen-III synthase: LK06_011500; uroporphyrinogen III methyltransferase / synthase: LK06_013375.
  Uroporphyrinogen III <=> Precorrin 2. 2 S-Adenosyl-L-methionine + Uroporphyrinogen III <=> 2 S-Adenosyl-L-homocysteine + Precorrin 2 (R03194, EC 2.1.1.107). Catalysed by uroporphyrin-III C-methyltransferase / precorrin-2 dehydrogenase / sirohydrochlorin ferrochelatase: LK06_004565; uroporphyrinogen III methyltransferase / synthase: LK06_013375.
  Precorrin 2 <=> Sirohydrochlorin. Precorrin 2 + NAD+ <=> Sirohydrochlorin + NADH + H+ (R03947, EC 1.3.1.76). Catalysed by uroporphyrin-III C-methyltransferase / precorrin-2 dehydrogenase / sirohydrochlorin ferrochelatase: LK06_004565.
  3-Phospho-D-glycerate <=> 3-Phosphonooxypyruvate. 3-Phospho-D-glycerate + NAD+ <=> 3-Phosphonooxypyruvate + NADH + H+ (R01513, EC 1.1.1.95). Catalysed by D-3-phosphoglycerate dehydrogenase / 2-oxoglutarate reductase: LK06_023890, LK06_031445.
  D-Fructose 6-phosphate <=> D-Erythrose 4-phosphate. D-Fructose 6-phosphate + Orthophosphate <=> Acetyl phosphate + D-Erythrose 4-phosphate + H2O (R00761, EC 4.1.2.22). Catalysed by xylulose-5-phosphate/fructose-6-phosphate phosphoketolase: LK06_000175, LK06_011435.
  D-Fructose 6-phosphate <=> D-Fructose 1,6-bisphosphate. Diphosphate + D-Fructose 6-phosphate <=> Orthophosphate + D-Fructose 1,6-bisphosphate (R00764, EC 2.7.1.90). Catalysed by ATP-dependent phosphofructokinase / diphosphate-dependent phosphofructokinase: LK06_002260, LK06_007470, LK06_023475.
  D-Ribose 5-phosphate <=> 5-Phospho-alpha-D-ribose 1-diphosphate. ATP + D-Ribose 5-phosphate <=> AMP + 5-Phospho-alpha-D-ribose 1-diphosphate (R01049, EC 2.7.6.1). Catalysed by ribose-phosphate pyrophosphokinase: LK06_019755.
  Hydrogen sulfide + O-Acetyl-L-serine <=> Acetate + L-Cysteine. O-Acetyl-L-serine + Hydrogen sulfide <=> L-Cysteine + Acetate (R00897, EC 2.5.1.47). Catalysed by cysteine synthase: LK06_027095, LK06_029930.
  L-Serine <=> 5,10-Methylenetetrahydromethanopterin. L-Serine + 5,6,7,8-Tetrahydromethanopterin <=> 5,10-Methylenetetrahydromethanopterin + Glycine + H2O (R09099, EC 2.1.2.1). Catalysed by glycine hydroxymethyltransferase: LK06_020415, LK06_023180, LK06_023660.
  2-Phospho-D-glycerate <=> 3-Phospho-D-glycerate (R01518, EC 5.4.2.11). Catalysed by 2,3-bisphosphoglycerate-dependent phosphoglycerate mutase: LK06_017745.
  alpha-D-Glucose 6-phosphate <=> beta-D-Fructose 6-phosphate (R02740, EC 5.3.1.9). Catalysed by glucose-6-phosphate isomerase: LK06_006585, LK06_028255.
  Homogentisate <=> 4-Maleylacetoacetate. Homogentisate + Oxygen <=> 4-Maleylacetoacetate (R02519, EC 1.13.11.5). Catalysed by homogentisate 1,2-dioxygenase: LK06_005380.
  Maleylpyruvate <=> 3-Fumarylpyruvate (R03868, EC 5.2.1.4). Catalysed by maleylpyruvate isomerase: LK06_006660.
  4-Hydroxybenzoate <=> Phenol. 4-Hydroxybenzoate <=> Phenol + CO2 (R01238, EC 4.1.1.61). Catalysed by flavin prenyltransferase: LK06_013030.
  Formate <=> CO2. Formate + NAD+ <=> H+ + CO2 + NADH (R00519, EC 1.17.1.9). Catalysed by formate dehydrogenase subunit gamma: LK06_005240.
  3-Hydroxybenzoate <=> 2,5-Dihydroxybenzoate. 3-Hydroxybenzoate + Oxygen + NADH + H+ <=> 2,5-Dihydroxybenzoate + NAD+ + H2O (R02589, EC 1.14.13.24). Catalysed by 3-hydroxybenzoate 6-monooxygenase: LK06_026300.
  S-(Hydroxymethyl)glutathione <=> S-Formylglutathione. S-(Hydroxymethyl)glutathione + NAD+ <=> S-Formylglutathione + NADH + H+ (R06983, EC 1.1.1.284). Catalysed by S-(hydroxymethyl)glutathione dehydrogenase / alcohol dehydrogenase: LK06_005355, LK06_008435.
  D-Gluconic acid <=> 6-Phospho-D-gluconate. ATP + D-Gluconic acid <=> ADP + 6-Phospho-D-gluconate (R01737, EC 2.7.1.12). Catalysed by gluconokinase: LK06_005230.
  L-Aspartate 4-semialdehyde <=> (2S,4S)-4-Hydroxy-2,3,4,5-tetrahydrodipicolinate. L-Aspartate 4-semialdehyde + Pyruvate <=> (2S,4S)-4-Hydroxy-2,3,4,5-tetrahydrodipicolinate + H2O (R10147, EC 4.3.3.7). Catalysed by 4-hydroxy-tetrahydrodipicolinate synthase: LK06_006415, LK06_009315, LK06_024830.
  L-2,4-Diaminobutanoate <=> 1,3-Diaminopropane. L-2,4-Diaminobutanoate <=> 1,3-Diaminopropane + CO2 (R07650, EC 4.1.1.86). Catalysed by L-2,4-diaminobutyrate decarboxylase: LK06_006930, LK06_010720.
  Ectoine <=> 5-Hydroxyectoine. Ectoine + 2-Oxoglutarate + Oxygen <=> 5-Hydroxyectoine + Succinate + CO2 (R08050, EC 1.14.11.55). Catalysed by ectoine hydroxylase: LK06_006325.
  3-Hydroxypimeloyl-CoA <=> 3-Oxopimeloyl-CoA. 3-Hydroxypimeloyl-CoA + NAD+ <=> 3-Oxopimeloyl-CoA + NADH + H+ (R05305, EC 1.1.1.35). Catalysed by 3-hydroxyacyl-CoA dehydrogenase / enoyl-CoA hydratase / 3-hydroxybutyryl-CoA epimerase: LK06_028495.
  3-Oxopimeloyl-CoA <=> Glutaryl-CoA. 3-Oxopimeloyl-CoA + CoA <=> Glutaryl-CoA + Acetyl-CoA (R05586, EC 2.3.1.16). Catalysed by acetyl-CoA acyltransferase: LK06_008455, LK06_026475.
  Urate <=> 5-Hydroxyisourate. Urate + Oxygen + H2O <=> 5-Hydroxyisourate + Hydrogen peroxide (R02106, EC 1.7.3.3). Catalysed by urate oxidase: LK06_027275.
  5-Hydroxyisourate <=> 5-Hydroxy-2-oxo-4-ureido-2,5-dihydro-1H-imidazole-5-carboxylate. 5-Hydroxyisourate + H2O <=> 5-Hydroxy-2-oxo-4-ureido-2,5-dihydro-1H-imidazole-5-carboxylate (R06601, EC 3.5.2.17). Catalysed by 5-hydroxyisourate hydrolase: LK06_027270.
  5-Hydroxy-2-oxo-4-ureido-2,5-dihydro-1H-imidazole-5-carboxylate <=> (S)-Allantoin. 5-Hydroxy-2-oxo-4-ureido-2,5-dihydro-1H-imidazole-5-carboxylate <=> (S)-Allantoin + CO2 (R06604, EC 4.1.1.97). Catalysed by 2-oxo-4-hydroxy-4-carboxy-5-ureidoimidazoline decarboxylase: LK06_020485, LK06_027265.
  (S)-Allantoin <=> Allantoate. (S)-Allantoin + H2O <=> Allantoate (R02425, EC 3.5.2.5). Catalysed by allantoinase: LK06_027410.
  Allantoate <=> (S)-Ureidoglycolate + Urea. Allantoate + H2O <=> (S)-Ureidoglycolate + Urea (R02422, EC 3.5.3.4). Catalysed by allantoicase: LK06_027415.
  Urea <=> HCO3- + Ammonia. Urea + 2 H2O <=> HCO3- + 2 Ammonia (R13420, EC 3.5.1.5). Catalysed by urease subunit alpha: LK06_002315, LK06_023955; urease subunit beta: LK06_002320; urease subunit gamma: LK06_002325; urease subunit gamma/beta: LK06_023950.
  Ammonia <=> L-Glutamine. ATP + L-Glutamate + Ammonia <=> ADP + Orthophosphate + L-Glutamine (R00253, EC 6.3.1.2). Catalysed by glutamine synthetase: LK06_004870, LK06_007925, LK06_008035, LK06_008130, LK06_028780.
  1,3,7-Trimethyluric acid <=> 3,6,8-Trimethylallantoin. 1,3,7-Trimethyluric acid + Oxygen + 2 H2O <=> 3,6,8-Trimethylallantoin + CO2 + Hydrogen peroxide (R07981, EC 1.7.3.3). Catalysed by urate oxidase: LK06_027275.
  Acrylic acid <=> Acrylamide. Acrylic acid + Ammonia <=> Acrylamide + H2O (R05551, EC 3.5.1.4). Catalysed by amidase: LK06_001505, LK06_001745, LK06_021065.
  O-Succinyl-L-homoserine + Hydrogen sulfide <=> L-Homocysteine + Succinate (R01288, EC 2.5.1.48). Catalysed by cystathionine gamma-synthase: LK06_020885.
  Hydrogen sulfide <=> Sulfite. Sulfite + 3 NADH + 3 H+ <=> Hydrogen sulfide + 3 NAD+ + 3 H2O (R10146). Catalysed by anaerobic sulfite reductase subunit B: LK06_000335.
  Hydrogen sulfide <=> Polysulfide. n Hydrogen sulfide + n Quinone <=> Polysulfide + n Hydroquinone (R10152, EC 1.8.5.4). Catalysed by sulfide:quinone oxidoreductase: LK06_025705, LK06_025730.
  Anthranilate <=> Anthraniloyl-CoA. ATP + Anthranilate + CoA <=> AMP + Diphosphate + Anthraniloyl-CoA (R00982, EC 6.2.1.32). Catalysed by 2-aminobenzoate-CoA ligase: LK06_026020.
  Anthraniloyl-CoA <=> 2-Amino-5-oxocyclohex-1-enecarbonyl-CoA. Anthraniloyl-CoA + Oxygen + 2 NADH + 2 H+ <=> 2-Amino-5-oxocyclohex-1-enecarbonyl-CoA + H2O + 2 NAD+ (R03998, EC 1.14.13.40). Catalysed by anthraniloyl-CoA monooxygenase: LK06_026010.
  Anthraniloyl-CoA <=> 2-Amino-5-oxocyclohex-1-enecarbonyl-CoA. Anthraniloyl-CoA + Oxygen + 2 NADPH + 2 H+ <=> 2-Amino-5-oxocyclohex-1-enecarbonyl-CoA + H2O + 2 NADP+ (R03999, EC 1.14.13.40). Catalysed by anthraniloyl-CoA monooxygenase: LK06_026010.
  Thiosulfate <=> Sulfite. Thiosulfate + Cyanide ion <=> Sulfite + Thiocyanate (R01931, EC 2.8.1.1). Catalysed by thiosulfate/3-mercaptopyruvate sulfurtransferase: LK06_017555, LK06_025350.
  Carbamoyl phosphate <=> Ammonia + CO2. ATP + Ammonia + HCO3- <=> ADP + Carbamoyl phosphate + H2O (R00150, EC 2.7.2.2). Catalysed by carbamate kinase: LK06_029205.
  D-Glucose 1-phosphate <=> UDP-glucose. UTP + D-Glucose 1-phosphate <=> Diphosphate + UDP-glucose (R00289, EC 2.7.7.9). Catalysed by UTP--glucose-1-phosphate uridylyltransferase: LK06_003060, LK06_019295, LK06_027535.
  UDP-glucose <=> UDP-glucuronate. UDP-glucose + H2O + 2 NAD+ <=> UDP-glucuronate + 2 NADH + 2 H+ (R00286, EC 1.1.1.22). Catalysed by UDPglucose 6-dehydrogenase: LK06_011960.
  O-Phospho-L-serine <=> L-Serine. O-Phospho-L-serine + H2O <=> L-Serine + Orthophosphate (R00582, EC 3.1.3.3). Catalysed by phosphoserine phosphatase: LK06_005935.
  (R)-Lactate <=> Pyruvate. (R)-Lactate + NAD+ <=> Pyruvate + NADH + H+ (R00704, EC 1.1.1.28). Catalysed by D-lactate dehydrogenase: LK06_007465.
  Ethanol <=> Acetaldehyde. Ethanol + NADP+ <=> Acetaldehyde + NADPH + H+ (R00746, EC 1.1.1.2). Catalysed by alcohol dehydrogenase (NADP+): LK06_020860.
  Ethanol <=> Acetaldehyde. Ethanol + NAD+ <=> Acetaldehyde + NADH + H+ (R00754, EC 1.1.1.1). Catalysed by S-(hydroxymethyl)glutathione dehydrogenase / alcohol dehydrogenase: LK06_005355, LK06_008435; acetaldehyde dehydrogenase / alcohol dehydrogenase: LK06_029180; alcohol dehydrogenase, propanol-preferring: LK06_000185.
  D-Fructose 1-phosphate <=> Glycerone phosphate. D-Fructose 1-phosphate <=> Glycerone phosphate + D-Glyceraldehyde (R02568, EC 4.1.2.13). Catalysed by fructose-bisphosphate aldolase, class II: LK06_014575, LK06_029880.
  alpha-D-Glucose <=> beta-D-Glucose (R01602, EC 5.1.3.3). Catalysed by aldose 1-epimerase: LK06_014585.
  beta-D-Glucose <=> beta-D-Glucose 6-phosphate. ATP + beta-D-Glucose <=> ADP + beta-D-Glucose 6-phosphate (R01600, EC 2.7.1.2). Catalysed by glucokinase: LK06_000370, LK06_007510, LK06_027460, LK06_029825.
  beta-D-Glucose <=> beta-D-Glucose 6-phosphate. Polyphosphate + beta-D-Glucose <=> Polyphosphate + beta-D-Glucose 6-phosphate (R02187, EC 2.7.1.63). Catalysed by polyphosphate glucokinase: LK06_021445.
  alpha-D-Glucose <=> alpha-D-Glucose 6-phosphate. ATP + alpha-D-Glucose <=> ADP + alpha-D-Glucose 6-phosphate (R01786, EC 2.7.1.2). Catalysed by glucokinase: LK06_000370, LK06_007510, LK06_027460, LK06_029825.
  alpha-D-Glucose <=> alpha-D-Glucose 6-phosphate. Polyphosphate + alpha-D-Glucose <=> Polyphosphate + alpha-D-Glucose 6-phosphate (R02189, EC 2.7.1.63). Catalysed by polyphosphate glucokinase: LK06_021445.
  D-Glucose 1-phosphate <=> alpha-D-Glucose 6-phosphate (R00959, EC 5.4.2.2). Catalysed by phosphoglucomutase: LK06_031030.
  Butanal <=> Butanoyl-CoA. Butanal + CoA + NAD+ <=> Butanoyl-CoA + NADH + H+ (R01172, EC 1.2.1.10). Catalysed by acetaldehyde dehydrogenase / alcohol dehydrogenase: LK06_029180; acetaldehyde dehydrogenase: LK06_002780.
  Butanoyl-CoA <=> Crotonoyl-CoA. Butanoyl-CoA + NADP+ <=> Crotonoyl-CoA + NADPH + H+ (R09738, EC 1.3.1.86). Catalysed by crotonyl-CoA reductase: LK06_027860.
  myo-Inositol <=> 2,4,6/3,5-Pentahydroxycyclohexanone. myo-Inositol + NAD+ <=> 2,4,6/3,5-Pentahydroxycyclohexanone + NADH + H+ (R01183, EC 1.1.1.18). Catalysed by myo-inositol 2-dehydrogenase / D-chiro-inositol 1-dehydrogenase: LK06_027435, LK06_028920.
  2,4,6/3,5-Pentahydroxycyclohexanone <=> 3D-3,5/4-Trihydroxycyclohexane-1,2-dione. 2,4,6/3,5-Pentahydroxycyclohexanone <=> 3D-3,5/4-Trihydroxycyclohexane-1,2-dione + H2O (R02782, EC 4.2.1.44). Catalysed by inosose dehydratase: LK06_028910.
  3D-3,5/4-Trihydroxycyclohexane-1,2-dione <=> 5-Deoxy-D-glucuronate. 3D-3,5/4-Trihydroxycyclohexane-1,2-dione + H2O <=> 5-Deoxy-D-glucuronate (R08603, EC 3.7.1.22). Catalysed by 3D-(3,5/4)-trihydroxycyclohexane-1,2-dione acylhydrolase (decyclizing): LK06_010420.
  5-Deoxy-D-glucuronate <=> 2-Deoxy-5-keto-D-gluconic acid (R08503, EC 5.3.1.30). Catalysed by 5-deoxy-glucuronate isomerase: LK06_010425.
  2-Deoxy-5-keto-D-gluconic acid <=> 2-Deoxy-5-keto-D-gluconic acid 6-phosphate. 2-Deoxy-5-keto-D-gluconic acid + ATP <=> 2-Deoxy-5-keto-D-gluconic acid 6-phosphate + ADP (R05661, EC 2.7.1.92). Catalysed by 5-dehydro-2-deoxygluconokinase: LK06_010435.
  Benzoyl phosphate <=> Benzoate. Benzoyl phosphate + H2O <=> Benzoate + Orthophosphate (R01421, EC 3.6.1.7). Catalysed by acylphosphatase: LK06_024240.
  Cholesterol <=> Cholest-4-en-3-one. Cholesterol + Oxygen <=> Cholest-4-en-3-one + Hydrogen peroxide (R01459, EC 1.1.3.6). Catalysed by cholesterol oxidase: LK06_007540, LK06_020145.
  Cholest-4-en-3-one <=> Delta4-Dafachronic acid. Cholest-4-en-3-one + 6 Reduced ferredoxin + 6 H+ + 3 Oxygen <=> Delta4-Dafachronic acid + 6 Oxidized ferredoxin + 4 H2O (R11357, EC 1.14.15.29). Catalysed by cholest-4-en-3-one 26-monooxygenase: LK06_008595.
  Delta4-Dafachronic acid <=> (25S)-3-Oxocholest-4-en-26-oyl-CoA. ATP + Delta4-Dafachronic acid + CoA <=> AMP + Diphosphate + (25S)-3-Oxocholest-4-en-26-oyl-CoA (R10770, EC 6.2.1.42). Catalysed by 3-oxocholest-4-en-26-oate---CoA ligase: LK06_030440.
  (25S)-3-Oxocholest-4-en-26-oyl-CoA <=> 3-Oxocholest-4,24-dien-26-oyl-CoA. (25S)-3-Oxocholest-4-en-26-oyl-CoA + Acceptor <=> 3-Oxocholest-4,24-dien-26-oyl-CoA + Reduced acceptor (R13463, EC 1.3.99.-). Catalysed by 3-oxocholest-4-en-26-oyl-CoA dehydrogenase alpha subunit: LK06_030355; 3-oxocholest-4-en-26-oyl-CoA dehydrogenase beta subunit: LK06_015475.
  (25R)-3-Oxocholest-4-en-26-oate <=> (25R)-3-Oxocholest-4-en-26-oyl-CoA. (25R)-3-Oxocholest-4-en-26-oate + ATP + CoA <=> (25R)-3-Oxocholest-4-en-26-oyl-CoA + AMP + Diphosphate (R13461, EC 6.2.1.42). Catalysed by 3-oxocholest-4-en-26-oate---CoA ligase: LK06_030440.
  Pyridoxine <=> Pyridoxal. Pyridoxine + NADP+ <=> Pyridoxal + NADPH + H+ (R01708, EC 1.1.1.65). Catalysed by pyridoxine 4-dehydrogenase: LK06_000620.
  Pyridoxamine <=> Pyridoxal. Pyridoxamine + H2O + Oxygen <=> Pyridoxal + Ammonia + Hydrogen peroxide (R01710, EC 1.4.3.5). Catalysed by pyridoxamine 5'-phosphate oxidase: LK06_018625, LK06_018810.
  Pyridoxine <=> Pyridoxal. Pyridoxine + Oxygen <=> Pyridoxal + Hydrogen peroxide (R01711, EC 1.4.3.5). Catalysed by pyridoxamine 5'-phosphate oxidase: LK06_018625, LK06_018810.
  L-Homoserine <=> O-Phospho-L-homoserine. ATP + L-Homoserine <=> ADP + O-Phospho-L-homoserine (R01771, EC 2.7.1.39). Catalysed by homoserine kinase: LK06_023140.
  O-Phospho-L-homoserine <=> L-Threonine. O-Phospho-L-homoserine + H2O <=> L-Threonine + Orthophosphate (R01466, EC 4.2.3.1). Catalysed by threonine synthase: LK06_018215, LK06_023135.
  L-Threonine <=> Glycine. L-Threonine <=> Glycine + Acetaldehyde (R00751, EC 4.1.2.48). Catalysed by threonine aldolase: LK06_029785.
  L-Homoserine <=> L-Aspartate 4-semialdehyde. L-Homoserine + NAD+ <=> L-Aspartate 4-semialdehyde + NADH + H+ (R01773, EC 1.1.1.3). Catalysed by homoserine dehydrogenase: LK06_023130.
  L-Homoserine <=> L-Aspartate 4-semialdehyde. L-Homoserine + NADP+ <=> L-Aspartate 4-semialdehyde + NADPH + H+ (R01775, EC 1.1.1.3). Catalysed by homoserine dehydrogenase: LK06_023130.
  L-Homoserine <=> O-Succinyl-L-homoserine. Succinyl-CoA + L-Homoserine <=> CoA + O-Succinyl-L-homoserine (R01777, EC 2.3.1.46). Catalysed by homoserine O-acetyltransferase/O-succinyltransferase: LK06_002670.
  Androsta-1,4-diene-3,17-dione <=> 9alpha-Hydroxyandrosta-1,4-diene-3,17-dione. Androsta-1,4-diene-3,17-dione + 2 Reduced ferredoxin + 2 H+ + Oxygen <=> 9alpha-Hydroxyandrosta-1,4-diene-3,17-dione + 2 Oxidized ferredoxin + H2O (R09860, EC 1.14.15.30). Catalysed by 3-ketosteroid 9alpha-monooxygenase subunit B: LK06_026215.
  3-[(3aS,4S,7aS)-7a-Methyl-1,5-dioxo-octahydro-1H-inden-4-yl]propanoate <=> 3-[(3aS,4S,7aS)-7a-Methyl-1,5-dioxo-octahydro-1H-inden-4-yl]propanoyl-CoA. ATP + 3-[(3aS,4S,7aS)-7a-Methyl-1,5-dioxo-octahydro-1H-inden-4-yl]propanoate + CoA <=> AMP + Diphosphate + 3-[(3aS,4S,7aS)-7a-Methyl-1,5-dioxo-octahydro-1H-inden-4-yl]propanoyl-CoA (R10769, EC 6.2.1.41). Catalysed by HIP---CoA ligase: LK06_018885.
  N-Succinyl-LL-2,6-diaminoheptanedioate <=> LL-2,6-Diaminoheptanedioate. N-Succinyl-LL-2,6-diaminoheptanedioate + H2O <=> Succinate + LL-2,6-Diaminoheptanedioate (R02734, EC 3.5.1.18). Catalysed by succinyl-diaminopimelate desuccinylase: LK06_021915.
  LL-2,6-Diaminoheptanedioate <=> meso-2,6-Diaminoheptanedioate (R02735, EC 5.1.1.7). Catalysed by diaminopimelate epimerase: LK06_025060.
  meso-2,6-Diaminoheptanedioate <=> L-Lysine. meso-2,6-Diaminoheptanedioate <=> L-Lysine + CO2 (R00451, EC 4.1.1.20). Catalysed by diaminopimelate decarboxylase: LK06_012065, LK06_023125.
  4-Hydroxy-3-methoxy-benzaldehyde <=> Vanillate. 4-Hydroxy-3-methoxy-benzaldehyde + NAD+ + H2O <=> Vanillate + NADH + H+ (R05699, EC 1.2.1.67). Catalysed by vanillin dehydrogenase: LK06_028975.
  L-Fuculose 1-phosphate <=> (S)-Lactaldehyde + Glycerone phosphate. L-Fuculose 1-phosphate <=> Glycerone phosphate + (S)-Lactaldehyde (R02262, EC 4.1.2.17). Catalysed by L-fuculose-phosphate aldolase: LK06_006195.
  2-Carboxy-2,5-dihydro-5-oxofuran-2-acetate <=> 2-Oxo-2,3-dihydrofuran-5-acetate. 2-Carboxy-2,5-dihydro-5-oxofuran-2-acetate <=> 2-Oxo-2,3-dihydrofuran-5-acetate + CO2 (R03470, EC 4.1.1.44). Catalysed by 4-carboxymuconolactone decarboxylase: LK06_001375, LK06_004735; 3-oxoadipate enol-lactonase / 4-carboxymuconolactone decarboxylase: LK06_027655.
  D-Allose 6-phosphate <=> D-Allulose 6-phosphate (R09030, EC 5.3.1.6). Catalysed by ribose 5-phosphate isomerase B: LK06_009945, LK06_030345.
  3-Hydroxy-3-(4-methylpent-3-en-1-yl)glutaryl-CoA <=> 7-Methyl-3-oxo-6-octenoyl-CoA. 3-Hydroxy-3-(4-methylpent-3-en-1-yl)glutaryl-CoA <=> 7-Methyl-3-oxo-6-octenoyl-CoA + Acetate (R08090, EC 4.1.3.4). Catalysed by hydroxymethylglutaryl-CoA lyase: LK06_010700.
  7-Methyl-3-oxo-6-octenoyl-CoA <=> 5-Methylhex-4-enoyl-CoA + Acetyl-CoA. 7-Methyl-3-oxo-6-octenoyl-CoA + CoA <=> 5-Methylhex-4-enoyl-CoA + Acetyl-CoA (R08091, EC 2.3.1.16). Catalysed by acetyl-CoA acyltransferase: LK06_008455, LK06_026475.
  (2E)-5-Methylhexa-2,4-dienoyl-CoA <=> 3-Hydroxy-5-methylhex-4-enoyl-CoA. (2E)-5-Methylhexa-2,4-dienoyl-CoA + H2O <=> 3-Hydroxy-5-methylhex-4-enoyl-CoA (R08093, EC 4.2.1.17). Catalysed by enoyl-CoA hydratase: LK06_023620; 3-hydroxyacyl-CoA dehydrogenase / enoyl-CoA hydratase / 3-hydroxybutyryl-CoA epimerase: LK06_028495.
  3-Hydroxy-5-methylhex-4-enoyl-CoA <=> 5-Methyl-3-oxo-4-hexenoyl-CoA. 3-Hydroxy-5-methylhex-4-enoyl-CoA + NAD+ <=> 5-Methyl-3-oxo-4-hexenoyl-CoA + NADH + H+ (R08094, EC 1.1.1.35). Catalysed by 3-hydroxyacyl-CoA dehydrogenase / enoyl-CoA hydratase / 3-hydroxybutyryl-CoA epimerase: LK06_028495.
  5-Methyl-3-oxo-4-hexenoyl-CoA <=> 3-Methylcrotonyl-CoA. 5-Methyl-3-oxo-4-hexenoyl-CoA + CoA <=> 3-Methylcrotonyl-CoA + Acetyl-CoA (R08095, EC 2.3.1.16). Catalysed by acetyl-CoA acyltransferase: LK06_008455, LK06_026475.
  O-Phospho-L-serine <=> 3-Phosphonooxypyruvate. O-Phospho-L-serine + 2-Oxoglutarate <=> 3-Phosphonooxypyruvate + L-Glutamate (R04173, EC 2.6.1.52). Catalysed by phosphoserine aminotransferase: LK06_018535.
  2,3,4,5-Tetrahydrodipicolinate <=> (2S,4S)-4-Hydroxy-2,3,4,5-tetrahydrodipicolinate. 2,3,4,5-Tetrahydrodipicolinate + NAD+ + H2O <=> (2S,4S)-4-Hydroxy-2,3,4,5-tetrahydrodipicolinate + NADH + H+ (R04198, EC 1.17.1.8). Catalysed by 4-hydroxy-tetrahydrodipicolinate reductase: LK06_024805.
  2,3,4,5-Tetrahydrodipicolinate <=> (2S,4S)-4-Hydroxy-2,3,4,5-tetrahydrodipicolinate. 2,3,4,5-Tetrahydrodipicolinate + NADP+ + H2O <=> (2S,4S)-4-Hydroxy-2,3,4,5-tetrahydrodipicolinate + NADPH + H+ (R04199, EC 1.17.1.8). Catalysed by 4-hydroxy-tetrahydrodipicolinate reductase: LK06_024805.
  Protoanemonin <=> cis-Acetylacrylate. Protoanemonin + H2O <=> cis-Acetylacrylate (R05510, EC 3.1.1.45). Catalysed by carboxymethylenebutenolidase: LK06_019055.
  2,3,4,5-Tetrahydrodipicolinate <=> N-Succinyl-2-L-amino-6-oxoheptanedioate. Succinyl-CoA + 2,3,4,5-Tetrahydrodipicolinate + H2O <=> CoA + N-Succinyl-2-L-amino-6-oxoheptanedioate (R04365, EC 2.3.1.117). Catalysed by 2,3,4,5-tetrahydropyridine-2,6-dicarboxylate N-succinyltransferase: LK06_006420.
  N-Succinyl-LL-2,6-diaminoheptanedioate <=> N-Succinyl-2-L-amino-6-oxoheptanedioate. N-Succinyl-LL-2,6-diaminoheptanedioate + 2-Oxoglutarate <=> N-Succinyl-2-L-amino-6-oxoheptanedioate + L-Glutamate (R04475, EC 2.6.1.17). Catalysed by acetylornithine/N-succinyldiaminopimelate aminotransferase: LK06_004695; N-succinyldiaminopimelate aminotransferase: LK06_014645.
  cis-4-Carboxymethylenebut-2-en-4-olide <=> 2-Maleylacetate. cis-4-Carboxymethylenebut-2-en-4-olide + H2O <=> 2-Maleylacetate (R03893, EC 3.1.1.45). Catalysed by carboxymethylenebutenolidase: LK06_019055.
  Parathion <=> Paraoxon. Parathion + [Reduced NADPH---hemoprotein reductase] + Oxygen <=> Paraoxon + [Oxidized NADPH---hemoprotein reductase] + Sulfur + H2O (R05259, EC 1.14.14.1). Catalysed by cytochrome P450 / NADPH-cytochrome P450 reductase: LK06_001230.
  Chloroacetaldehyde <=> Chloroacetic acid. Chloroacetaldehyde + NAD+ + H2O <=> Chloroacetic acid + NADH + H+ (R05286, EC 1.2.1.3). Catalysed by aldehyde dehydrogenase (NAD+): LK06_005360, LK06_008545, LK06_013825, LK06_020725.
  trans-3-Chloro-2-propene-1-ol <=> trans-3-Chloroallyl aldehyde. trans-3-Chloro-2-propene-1-ol + NAD+ <=> trans-3-Chloroallyl aldehyde + NADH + H+ (R05233, EC 1.1.1.1). Catalysed by S-(hydroxymethyl)glutathione dehydrogenase / alcohol dehydrogenase: LK06_005355, LK06_008435; acetaldehyde dehydrogenase / alcohol dehydrogenase: LK06_029180; alcohol dehydrogenase, propanol-preferring: LK06_000185.
  trans-3-Chloroallyl aldehyde <=> trans-3-Chloroacrylic acid. trans-3-Chloroallyl aldehyde + H2O <=> trans-3-Chloroacrylic acid + 2 H+ (R05237, EC 1.2.1.3). Catalysed by aldehyde dehydrogenase (NAD+): LK06_005360, LK06_008545, LK06_013825, LK06_020725.
  cis-3-Chloro-2-propene-1-ol <=> cis-3-Chloroallyl aldehyde. cis-3-Chloro-2-propene-1-ol + NAD+ <=> cis-3-Chloroallyl aldehyde + NADH + H+ (R05234, EC 1.1.1.1). Catalysed by S-(hydroxymethyl)glutathione dehydrogenase / alcohol dehydrogenase: LK06_005355, LK06_008435; acetaldehyde dehydrogenase / alcohol dehydrogenase: LK06_029180; alcohol dehydrogenase, propanol-preferring: LK06_000185.
  cis-3-Chloroallyl aldehyde <=> cis-3-Chloroacrylic acid. cis-3-Chloroallyl aldehyde + H2O <=> cis-3-Chloroacrylic acid + 2 H+ (R05238, EC 1.2.1.3). Catalysed by aldehyde dehydrogenase (NAD+): LK06_005360, LK06_008545, LK06_013825, LK06_020725.
  Benzoylacetyl-CoA <=> Benzoyl-CoA. Benzoylacetyl-CoA + CoA <=> Benzoyl-CoA + Acetyl-CoA (R05506, EC 2.3.1.16). Catalysed by acetyl-CoA acyltransferase: LK06_008455, LK06_026475.
  3-(3-Hydroxyphenyl)propanoic acid <=> 3-(2,3-Dihydroxyphenyl)propanoate. 3-(3-Hydroxyphenyl)propanoic acid + Oxygen + NADH + H+ <=> 3-(2,3-Dihydroxyphenyl)propanoate + H2O + NAD+ (R06786, EC 1.14.13.127). Catalysed by 3-(3-hydroxy-phenyl)propionate hydroxylase: LK06_024980.
  Phenylpropanoate <=> cis-3-(Carboxy-ethyl)-3,5-cyclo-hexadiene-1,2-diol. Phenylpropanoate + Oxygen + NADH + H+ <=> cis-3-(Carboxy-ethyl)-3,5-cyclo-hexadiene-1,2-diol + NAD+ (R06782, EC 1.14.12.19). Catalysed by 3-phenylpropionate/trans-cinnamate dioxygenase ferredoxin reductase component: LK06_007405, LK06_009165; 3-phenylpropionate/trans-cinnamate dioxygenase ferredoxin component: LK06_006455.
  cis-2-Chloro-4-carboxymethylenebut-2-en-1,4-olide <=> 2-Chloromaleylacetate. cis-2-Chloro-4-carboxymethylenebut-2-en-1,4-olide + H2O <=> 2-Chloromaleylacetate (R05511, EC 3.1.1.45). Catalysed by carboxymethylenebutenolidase: LK06_019055.
  trans-4-Carboxymethylenebut-2-en-4-olide <=> 2-Maleylacetate. trans-4-Carboxymethylenebut-2-en-4-olide + H2O <=> 2-Maleylacetate (R06838, EC 3.1.1.45). Catalysed by carboxymethylenebutenolidase: LK06_019055.
  2,5-Dichloro-carboxymethylenebut-2-en-4-olide <=> 2,5-Dichloro-4-oxohex-2-enedioate. 2,5-Dichloro-carboxymethylenebut-2-en-4-olide + H2O <=> 2,5-Dichloro-4-oxohex-2-enedioate (R06835, EC 3.1.1.45). Catalysed by carboxymethylenebutenolidase: LK06_019055.
  1-Hydroxymethylnaphthalene <=> 1-Naphthaldehyde. 1-Hydroxymethylnaphthalene + NAD+ <=> 1-Naphthaldehyde + NADH + H+ (R06917, EC 1.1.1.1). Catalysed by S-(hydroxymethyl)glutathione dehydrogenase / alcohol dehydrogenase: LK06_005355, LK06_008435; acetaldehyde dehydrogenase / alcohol dehydrogenase: LK06_029180; alcohol dehydrogenase, propanol-preferring: LK06_000185.
  (2-Naphthyl)methanol <=> 2-Naphthaldehyde. (2-Naphthyl)methanol + NAD+ <=> 2-Naphthaldehyde + NADH + H+ (R06927, EC 1.1.1.1). Catalysed by S-(hydroxymethyl)glutathione dehydrogenase / alcohol dehydrogenase: LK06_005355, LK06_008435; acetaldehyde dehydrogenase / alcohol dehydrogenase: LK06_029180; alcohol dehydrogenase, propanol-preferring: LK06_000185.
  2-Phenylacetamide <=> Phenylacetic acid. 2-Phenylacetamide + H2O <=> Phenylacetic acid + Ammonia (R02540, EC 3.5.1.4). Catalysed by amidase: LK06_001505, LK06_001745, LK06_021065.
  Benzamide <=> Benzoate. Benzamide + H2O <=> Benzoate + Ammonia (R05590, EC 3.5.1.4). Catalysed by amidase: LK06_001505, LK06_001745, LK06_021065.
  2,4-Diamino-6-nitrotoluene <=> 2,4-Diamino-6-hydroxylaminotoluene (R08034, EC 1.12.99.6). Catalysed by hydrogenase large subunit: LK06_031155; hydrogenase small subunit: LK06_031160.
  5-Fluoromuconolactone <=> 2-Maleylacetate. 5-Fluoromuconolactone + H2O <=> 2-Maleylacetate + Hydrofluoric acid (R08120, EC 3.1.1.45). Catalysed by carboxymethylenebutenolidase: LK06_019055.
  4-Fluoromuconolactone <=> 2-Maleylacetate. 4-Fluoromuconolactone + H2O <=> 2-Maleylacetate + Hydrofluoric acid (R08121, EC 3.1.1.45). Catalysed by carboxymethylenebutenolidase: LK06_019055.
  2,3,5-Trichlorodienelactone <=> 2,3,5-Trichloromaleylacetate. 2,3,5-Trichlorodienelactone + H2O <=> 2,3,5-Trichloromaleylacetate (R09136, EC 3.1.1.45). Catalysed by carboxymethylenebutenolidase: LK06_019055.
  3-Chloro-2-methyldienelactone <=> 3-Chloro-2-methylmaleylacetate. 3-Chloro-2-methyldienelactone + H2O <=> 3-Chloro-2-methylmaleylacetate (R09220, EC 3.1.1.45). Catalysed by carboxymethylenebutenolidase: LK06_019055.
  2-Chloro-5-methyl-cis-dienelactone <=> 2-Chloro-5-methylmaleylacetate. 2-Chloro-5-methyl-cis-dienelactone + H2O <=> 2-Chloro-5-methylmaleylacetate (R09222, EC 3.1.1.45). Catalysed by carboxymethylenebutenolidase: LK06_019055.
  1D-chiro-Inositol <=> 1-Keto-D-chiro-inositol. 1D-chiro-Inositol + NAD+ <=> 1-Keto-D-chiro-inositol + NADH + H+ (R09951, EC 1.1.1.369). Catalysed by myo-inositol 2-dehydrogenase / D-chiro-inositol 1-dehydrogenase: LK06_027435, LK06_028920.
  Methanesulfonic acid <=> Sulfite. Methanesulfonic acid + Reduced FMN + Oxygen <=> FMN + Sulfite + H2O + Formaldehyde (R10206, EC 1.14.14.34, 1.14.14.5). Catalysed by FMN reductase: LK06_029090; alkanesulfonate monooxygenase: LK06_002695.
  3,24-Dioxocholest-4-en-26-oyl-CoA <=> 3-Oxochol-4-en-24-oyl-CoA. 3,24-Dioxocholest-4-en-26-oyl-CoA + CoA <=> 3-Oxochol-4-en-24-oyl-CoA + Propanoyl-CoA (R13467, EC 2.3.1.16). Catalysed by acetyl-CoA acyltransferase: LK06_008455, LK06_026475.
  3,22-Dioxochol-4-en-24-oyl-CoA <=> 3-Oxopregnene-20-carboxyl-CoA. 3,22-Dioxochol-4-en-24-oyl-CoA + CoA <=> 3-Oxopregnene-20-carboxyl-CoA + Acetyl-CoA (R13471, EC 2.3.1.16). Catalysed by acetyl-CoA acyltransferase: LK06_008455, LK06_026475.
  3-Oxo-4,17-pregnadiene-20-carboxyl-CoA <=> 17-Hydroxy-3-oxo-4-pregnene-20-carboxyl-CoA. 3-Oxo-4,17-pregnadiene-20-carboxyl-CoA + H2O <=> 17-Hydroxy-3-oxo-4-pregnene-20-carboxyl-CoA (R13473, EC 4.2.1.-). Catalysed by 3-oxo-4,17-pregnadiene-20-carboxyl-CoA hydratase alpha subunit: LK06_016410; 3-oxo-4,17-pregnadiene-20-carboxyl-CoA hydratase beta subunit: LK06_016415.
  17-Hydroxy-3-oxo-4-pregnene-20-carboxyl-CoA <=> Androstenedione. 17-Hydroxy-3-oxo-4-pregnene-20-carboxyl-CoA <=> Androstenedione + Propanoyl-CoA (R13474, EC 4.1.3.-). Catalysed by 17-hydroxy-3-oxo-4-pregnene-20-carboxyl-CoA lyase: LK06_016420.
  3-[(3aS,4S,5R,7aS)-5-Hydroxy-7a-methyl-1-oxooctahydro-1H-inden-4-yl]-3-oxopropanoyl-CoA <=> (3aS,4S,5R,7aS)-5-Hydroxy-7a-methyl-1-oxooctahydro-1H-indene-4-carboxyl-CoA + Acetyl-CoA. 3-[(3aS,4S,5R,7aS)-5-Hydroxy-7a-methyl-1-oxooctahydro-1H-inden-4-yl]-3-oxopropanoyl-CoA + CoA <=> (3aS,4S,5R,7aS)-5-Hydroxy-7a-methyl-1-oxooctahydro-1H-indene-4-carboxyl-CoA + Acetyl-CoA (R13479, EC 2.3.1.16). Catalysed by acetyl-CoA acyltransferase: LK06_008455, LK06_026475.
  9-Carboxy-6-methyl-3,7-dioxononanoyl-CoA <=> 7-Carboxy-4-methyl-5-oxoheptanoyl-CoA. 9-Carboxy-6-methyl-3,7-dioxononanoyl-CoA + CoA <=> 7-Carboxy-4-methyl-5-oxoheptanoyl-CoA + Acetyl-CoA (R13483, EC 2.3.1.16). Catalysed by acetyl-CoA acyltransferase: LK06_008455, LK06_026475.

## Modules complete in this genome
  Ectoine biosynthesis, aspartate => ectoine (M00033)
  Pentose phosphate pathway (Pentose phosphate cycle) (M00004)
  Pentose phosphate pathway, oxidative phase, glucose-6P => ribulose-5P (M00006)
  Pentose phosphate pathway, non-oxidative phase, fructose-6P => ribose-5P (M00007)
  Assimilatory sulfate reduction, sulfate => H2S (M00176)
  Phosphate acetyltransferase-acetate kinase pathway, acetyl-CoA => acetate (M00579)
  CAM (Crassulacean acid metabolism), dark (M00168)
